Pathway: Lipopolysaccharide biosynthesis - Xylella fastidiosa 9a5c
KEGG pathway xfa00540
Organism: Xylella fastidiosa 9a5c (Prokaryotes > Bacteria > other Gammaproteobacteria > Xylella)
Projected from a reference pathway through KEGG orthologs, so not all of it need apply to this organism.
Class: Metabolism > Glycan biosynthesis and metabolism

Lipopolysaccharide (LPS) is the major component of the outer membrane of Gram-negative bacteria consisting of three domains: a hydrophobic anchor called lipid A, a non-repeating core oligosaccharide (OS) and a repetitive glycan polymer called O-antigen or O-polysaccharide (O-PS). The enzymes for the biosynthesis of lipid A are well conserved among Gram-negative bacterial species. The core OS connecting lipid A with O-antigen is divided into inner and outer parts. Five core types, K-12 and R1-R4, are identified in Escherichia coli, with the common inner part composed of Kdo (ketodeoxyoctulosonic acid) and Hep (heptose) residues and the outer part made of various sugar residues. O-antigen is the most variable part used for serotyping of pathogenic Escherichia coli, where about 170 types are known. All three domains are involved in toxicity, pathogenicity, antimicrobial resistance and other activities.

## KDO2-lipid A biosynthesis, Raetz pathway, LpxL-LpxM type (module M00060, partly present)
1) UDP-N-acetyl-alpha-D-glucosamine => UDP-3-O-(3-hydroxytetradecanoyl)-N-acetylglucosamine. (3R)-3-Hydroxytetradecanoyl-[acyl-carrier protein] + UDP-N-acetyl-alpha-D-glucosamine <=> Acyl-carrier protein + UDP-3-O-(3-hydroxytetradecanoyl)-N-acetylglucosamine (R04567, EC 2.3.1.129). Catalysed by UDP-N-acetylglucosamine acyltransferase: XF_1043.
2) UDP-3-O-(3-hydroxytetradecanoyl)-N-acetylglucosamine => UDP-3-O-(3-hydroxytetradecanoyl)-D-glucosamine. UDP-3-O-(3-hydroxytetradecanoyl)-N-acetylglucosamine + H2O <=> UDP-3-O-(3-hydroxytetradecanoyl)-D-glucosamine + Acetate (R04587, EC 3.5.1.108). Catalysed by UDP-3-O-[3-hydroxymyristoyl] N-acetylglucosamine deacetylase: XF_0803.
3) UDP-3-O-(3-hydroxytetradecanoyl)-D-glucosamine => UDP-2,3-bis(3-hydroxytetradecanoyl)glucosamine. UDP-3-O-(3-hydroxytetradecanoyl)-D-glucosamine + (3R)-3-Hydroxytetradecanoyl-[acyl-carrier protein] <=> UDP-2,3-bis(3-hydroxytetradecanoyl)glucosamine + Acyl-carrier protein (R04550, EC 2.3.1.191). Catalysed by UDP-3-O-[3-hydroxymyristoyl] glucosamine N-acyltransferase: XF_1045.
4) UDP-2,3-bis(3-hydroxytetradecanoyl)glucosamine => Lipid X. UDP-2,3-bis(3-hydroxytetradecanoyl)glucosamine + H2O <=> UMP + Lipid X (R04549, EC 3.6.1.54). Catalysed by UDP-2,3-diacylglucosamine hydrolase: XF_2588.
5) UDP-2,3-bis(3-hydroxytetradecanoyl)glucosamine + Lipid X => Lipid A disaccharide. UDP-2,3-bis(3-hydroxytetradecanoyl)glucosamine + Lipid X <=> UDP + Lipid A disaccharide (R04606, EC 2.4.1.182). Catalysed by lipid-A-disaccharide synthase: XF_1042.
6) Lipid A disaccharide => 2,3,2'3'-Tetrakis(3-hydroxytetradecanoyl)-D-glucosaminyl-1,6-beta-D-glucosamine 1,4'-bisphosphate. ATP + Lipid A disaccharide <=> ADP + 2,3,2'3'-Tetrakis(3-hydroxytetradecanoyl)-D-glucosaminyl-1,6-beta-D-glucosamine 1,4'-bisphosphate (R04657, EC 2.7.1.130). Catalysed by tetraacyldisaccharide 4'-kinase: XF_1082.
7) 2,3,2'3'-Tetrakis(3-hydroxytetradecanoyl)-D-glucosaminyl-1,6-beta-D-glucosamine 1,4'-bisphosphate => 3-Deoxy-D-manno-octulosonyl-lipid IV(A). 2,3,2'3'-Tetrakis(3-hydroxytetradecanoyl)-D-glucosaminyl-1,6-beta-D-glucosamine 1,4'-bisphosphate + CMP-3-deoxy-D-manno-octulosonate <=> 3-Deoxy-D-manno-octulosonyl-lipid IV(A) + CMP (R04658, EC 2.4.99.12). Catalysed by 3-deoxy-D-manno-octulosonic-acid transferase: XF_0105.
8) 3-Deoxy-D-manno-octulosonyl-lipid IV(A) => KDO2-lipid IVA. 3-Deoxy-D-manno-octulosonyl-lipid IV(A) + CMP-3-deoxy-D-manno-octulosonate <=> KDO2-lipid IVA + CMP (R05074, EC 2.4.99.13). Catalysed by 3-deoxy-D-manno-octulosonic-acid transferase: XF_0105.
9) KDO2-lipid IVA => Lauroyl-KDO2-lipid IV(A). Dodecanoyl-[acyl-carrier protein] + KDO2-lipid IVA <=> Lauroyl-KDO2-lipid IV(A) + Acyl-carrier protein (R05146, EC 2.3.1.241). Catalysed by Kdo2-lipid IVA lauroyltransferase/acyltransferase: XF_0104, XF_1348.
10) Lauroyl-KDO2-lipid IV(A) => KDO2-lipid A. Reaction R05075. No gene is listed for this step.

## Further reactions
  1-Dephospho-KDO2-lipid A => 1-PEtN-KDO2-lipid A. Phosphatidylethanolamine + 1-Dephospho-KDO2-lipid A <=> Diacylglycerol + 1-PEtN-KDO2-lipid A (R12202, EC 2.7.8.43). Catalysed by lipid A ethanolaminephosphotransferase: XF_0375.
  3-Deoxy-D-manno-octulosonyl-lipid IV(A) => 4-O-Phospho-alpha-Kdo-(2->6)-lipid IVA. 3-Deoxy-D-manno-octulosonyl-lipid IV(A) + ATP <=> 4-O-Phospho-alpha-Kdo-(2->6)-lipid IVA + ADP (R09767, EC 2.7.1.166). Catalysed by 3-deoxy-D-manno-octulosonic acid kinase: XF_2153.
  KDO2-lipid A => KDO2-lipid A 1-(2-aminoethyl diphosphate). Phosphatidylethanolamine + KDO2-lipid A <=> Diacylglycerol + KDO2-lipid A 1-(2-aminoethyl diphosphate) (R11555, EC 2.7.8.43). Catalysed by lipid A ethanolaminephosphotransferase: XF_0375.
  KDO2-lipid A 1-(2-aminoethyl diphosphate) => KDO2-lipid A 1,4'-bis(2-aminoethyl diphosphate). Phosphatidylethanolamine + KDO2-lipid A 1-(2-aminoethyl diphosphate) <=> Diacylglycerol + KDO2-lipid A 1,4'-bis(2-aminoethyl diphosphate) (R11557, EC 2.7.8.43). Catalysed by lipid A ethanolaminephosphotransferase: XF_0375.
  KDO2-lipid A => (S)-2-Hydroxymyristate-modified lipid A. KDO2-lipid A + 2-Oxoglutarate + Oxygen <=> (S)-2-Hydroxymyristate-modified lipid A + Succinate + CO2 (R12210, EC 1.14.11.-). Catalysed by beta-hydroxylase: XF_2100.
  D-Arabinose 5-phosphate => 3-Deoxy-D-manno-octulosonate 8-phosphate. 3-Deoxy-D-manno-octulosonate 8-phosphate + Orthophosphate <=> Phosphoenolpyruvate + D-Arabinose 5-phosphate + H2O (R03254, EC 2.5.1.55). Catalysed by 2-dehydro-3-deoxyphosphooctonate aldolase (KDO 8-P synthase): XF_1289.
  3-Deoxy-D-manno-octulosonate 8-phosphate => 3-Deoxy-D-manno-octulosonate. 3-Deoxy-D-manno-octulosonate 8-phosphate + H2O <=> 3-Deoxy-D-manno-octulosonate + Orthophosphate (R03350, EC 3.1.3.45). Catalysed by 3-deoxy-D-manno-octulosonate 8-phosphate phosphatase (KDO 8-P phosphatase): XF_1412.
  3-Deoxy-D-manno-octulosonate => CMP-3-deoxy-D-manno-octulosonate. CTP + 3-Deoxy-D-manno-octulosonate <=> Diphosphate + CMP-3-deoxy-D-manno-octulosonate (R03351, EC 2.7.7.38). Catalysed by 3-deoxy-manno-octulosonate cytidylyltransferase (CMP-KDO synthetase): XF_2299.
  Octadecanoyl-[acyl-carrier protein] + H. pylori KDO2-lipid IVA <=> Stearoyl-KDO2-lipid IVA + Acyl-carrier protein (R12193, EC 2.3.1.-). Catalysed by Kdo2-lipid IVA lauroyltransferase/acyltransferase: XF_0104, XF_1348.
  D-Arabinose 5-phosphate <=> D-Ribulose 5-phosphate (R01530, EC 5.3.1.13). Catalysed by arabinose-5-phosphate isomerase: XF_1413.
  3-Deoxy-D-manno-octulosonyl-lipid IV(A) + CMP-3-deoxy-D-manno-octulosonate <=> Di[3-deoxy-D-manno-octulosonyl]-lipid IV(A) + CMP (R06285, EC 2.4.99.13). Catalysed by 3-deoxy-D-manno-octulosonic-acid transferase: XF_0105.

## Other genes on the map
  XF_1995: conserved hypothetical protein [K02847; EC 2.4.99.26]
